Pentose phosphate pathway in Lacticaseibacillus casei LcY
Subsystem of Lactobacillus casei LcY (Tjmoutinho/Lactobacillus), a genome-scale metabolic model of Lacticaseibacillus casei LcY. It holds 18 reactions and 28 genes.
The model file names no subsystems; reactions are grouped by the subsystem or pathway that their identifiers have in BiGG, VMH, KEGG or MetaCyc, so a group may be only a fragment of its pathway.

- NAD + beta-D-Glucose <-> NADH + H+ + Gluconolactone in the cytosol. beta-D-Glucose:NAD+ 1-oxoreductase (EC 1.1.1.118, 1.1.1.47), encoded by 1321951_._5_._peg_._2312 or 1321951_._5_._peg_._2312.
- NADP + beta-D-Glucose <-> NADPH + H+ + Gluconolactone in the cytosol. beta-D-Glucose:NADP+ 1-oxoreductase (EC 1.1.1.119, 1.1.1.47), encoded by 1321951_._5_._peg_._2312 or 1321951_._5_._peg_._2312.
- ATP + D-Ribose <-> ADP + H+ + ribose-5-phosphate in the cytosol. ATP:D-ribose 5-phosphotransferase (EC 2.7.1.15), encoded by 1321951_._5_._peg_._336.
- ATP + ribose-5-phosphate <-> AMP + H+ + PRPP in the cytosol. ATP:D-ribose-5-phosphate diphosphotransferase (EC 2.7.6.1), encoded by 1321951_._5_._peg_._2706 or 1321951_._5_._peg_._3068.
- Ribose 1-phosphate <-> ribose-5-phosphate in the cytosol. D-Ribose 1,5-phosphomutase (EC 5.4.2.2, 5.4.2.7), encoded by (1321951_._5_._peg_._2488 or 1321951_._5_._peg_._277) or 1321951_._5_._peg_._1129.
- ATP + 2-keto-3-deoxygluconate <-> ADP + H+ + 2-Keto-3-deoxy-6-phosphogluconate in the cytosol. ATP:2-dehydro-3-deoxy-D-gluconate 6-phosphotransferase (EC 2.7.1.178, 2.7.1.45), encoded by 1321951_._5_._peg_._326 or 1321951_._5_._peg_._770.
- 2-Keto-3-deoxy-6-phosphogluconate <-> Pyruvate + Glyceraldehyde3-phosphate in the cytosol. 2-dehydro-3-deoxy-D-gluconate-6-phosphate D-glyceraldehyde-3-phosphate-lyase (EC 4.1.2.-, 4.1.2.14), encoded by (1321951_._5_._peg_._2827 or 1321951_._5_._peg_._2828 or 1321951_._5_._peg_._54) and 1321951_._5_._peg_._54.
- Glyceraldehyde3-phosphate + Sedoheptulose7-phosphate <-> D-fructose-6-phosphate + D-Erythrose4-phosphate in the cytosol. sedoheptulose-7-phosphate:D-glyceraldehyde-3-phosphate glyceronetransferase (EC 2.2.1.2), encoded by 1321951_._5_._peg_._2866.
- deoxyribose-5-phosphate <-> Acetaldehyde + Glyceraldehyde3-phosphate in the cytosol. 2-deoxy-D-ribose-5-phosphate acetaldehyde-lyase (D-glyceraldehyde-3-phosphate-forming) (EC 4.1.2.4), encoded by 1321951_._5_._peg_._276 or 1321951_._5_._peg_._644 or 1321951_._5_._peg_._9.
- ATP + Glycerate <-> ADP + H+ + 2-Phospho-D-glycerate in the cytosol. ATP:(R)-glycerate 2-phosphotransferase (EC 2.7.1.-, 2.7.1.165, 2.7.1.31), encoded by 1321951_._5_._peg_._689.
- deoxyribose-1-phosphate <-> deoxyribose-5-phosphate in the cytosol. 2-Deoxy-D-ribose 1-phosphate 1,5-phosphomutase (EC 5.4.2.7), encoded by 1321951_._5_._peg_._2488 or 1321951_._5_._peg_._277.
- ADP + H+ + deoxyribose-5-phosphate <-> ATP + Thyminose in the cytosol. Deoxyribokinase (EC 2.7.1.15), encoded by 1321951_._5_._peg_._336.
- ATP + GLCN <-> ADP + H+ + 6-Phospho-D-gluconate in the cytosol. ATP:D-Gluconate 6-phosphotransferase (EC 2.7.1.12), encoded by 1321951_._5_._peg_._235 or 1321951_._5_._peg_._235.
- NADP + 6-Phospho-D-gluconate -> NADPH + CO2 + D-Ribulose5-phosphate in the cytosol. 6-Phospho-D-gluconate:NADP+ 2-oxidoreductase (decarboxylating) (EC 1.1.1.351, 1.1.1.44), encoded by 1321951_._5_._peg_._1844 or 1321951_._5_._peg_._234.
- D-Ribulose5-phosphate <-> D-Xylulose5-phosphate in the cytosol. D-Ribulose-5-phosphate 3-epimerase (EC 5.1.3.1), encoded by (1321951_._5_._peg_._1781 or 1321951_._5_._peg_._2886) or (1321951_._5_._peg_._2121 or 1321951_._5_._peg_._2167).
- Phosphate + D-Xylulose5-phosphate -> H2O + Glyceraldehyde3-phosphate + Acetylphosphate in the cytosol. D-Xylulose 5-phosphate D-glyceraldehyde-3-phosphate-lyase (adding phosphate; acetyl-phosphate-forming) (EC 4.1.2.22, 4.1.2.9), encoded by 1321951_._5_._peg_._174 or 1321951_._5_._peg_._2893.
- NADP + beta-D-Glucose 6-phosphate <-> NADPH + H+ + 6-phospho-D-glucono-1-5-lactone in the cytosol. beta-D-Glucose-6-phosphate:NADP+ 1-oxoreductase (EC 1.1.1.49), encoded by 1321951_._5_._peg_._852.
- H2O + 6-phospho-D-glucono-1-5-lactone -> H+ + 6-Phospho-D-gluconate in the cytosol. 6-Phospho-D-glucono-1,5-lactone lactonohydrolase (EC 3.1.1.31), encoded by 1321951_._5_._peg_._1003.